Biosynthesis of unsaturated fatty acids in Streptococcus mutans OMZ175
Subsystem of 857099.9 (emmamglass/PATHGENN), a genome-scale metabolic model of Streptococcus mutans OMZ175. It holds 11 reactions and 2 genes.
The model file names no subsystems; reactions are grouped by the subsystem or pathway that their identifiers have in BiGG, VMH, KEGG or MetaCyc, so a group may be only a fragment of its pathway.
Identifiers like rst:ATY39_10555 are KEGG genes, often of other species, which seem to stand in for this genome's matching genes.

1. rxn11714 (rxn11714_c), EC 3.1.2.2
   (5Z,8Z,11Z,14Z,17Z)-Icosapentaenoyl-CoA + H2O => Eicosapentaenoic acid + CoA + H+  (cytosol)
   Genes: rst:ATY39_10555

2. rxn11717 (rxn11717_c), EC 3.1.2.2
   8,11,14-Icosatrienoyl-CoA + H2O => 8,11,14-Icosatrienoate + CoA + H+  (cytosol)
   Genes: rst:ATY39_10555

3. Arachidoyl-Coa Hydrolase (rxn25713_c), EC 3.1.2.2
   Icosanoyl-CoA + H2O => Arachidic acid + CoA + H+  (cytosol)
   Genes: rst:ATY39_10555

4. Oleoyl-CoA hydrolase (rxn33702_c), EC 3.1.2.-, 3.1.2.2
   Oleoyl-CoA + H2O => Oleate + CoA + H+  (cytosol)
   Genes: rst:ATY39_10555

5. rxn11713 (rxn11713_c), EC 3.1.2.2
   alpha-Linolenoyl-CoA + H2O => Linolenate + CoA + H+  (cytosol)
   Genes: rst:ATY39_10555

6. Stearoyl-CoA hydrolase (rxn25709_c), EC 3.1.2.2
   strcoa + H2O => ocdca + CoA + H+  (cytosol)
   Genes: rst:ATY39_10555

7. rxn11715 (rxn11715_c), EC 3.1.2.2
   (4Z,7Z,10Z,13Z,16Z,19Z)-Docosahexaenoyl-CoA + H2O => Docosahexaenoic acid + CoA + H+  (cytosol)
   Genes: rst:ATY39_10555

8. LINOLEOYL-RXN (rxn37686_c), EC 3.1.2.-, 3.1.2.2
   Linoleoyl-CoA + H2O => Linoleate + CoA + H+  (cytosol)
   Genes: rst:ATY39_10555

9. rxn11716 (rxn11716_c), EC 3.1.2.2
   gamma-Linolenoyl-CoA + H2O => Gamolenic acid + CoA + H+  (cytosol)
   Genes: rst:ATY39_10555

10. R08183 (rxn33728_c), EC 3.1.2.2
   Arachidonyl-CoA + H2O => Arachidonate + CoA + H+  (cytosol)
   Genes: rst:ATY39_10555

11. rxn07573 (rxn07573_c), EC 1.1.1.-
   3-Oxostearoyl-CoA + NADPH + H+ <=> 3-Hydroxystearoyl-CoA + NADP  (cytosol)
   Genes: smj:SMULJ23_0398

Genes: rst:ATY39_10555, smj:SMULJ23_0398